One subsystem of AGORA2 Serratia sp FGI94, a genome-scale metabolic model of Serratia sp FGI94, version 2.01: 7 reactions and 11 genes.

1. Sulfate adenyltransferase, EC 2.7.7.4
   ATP + GTP + H2O + sulfate → 5-adenylyl sulfate(2-) + GDP + phosphate + Diphosphate  (cytosol)
   Genes: Serratia_sp_FGI94__.RAST.CDS.756 and Serratia_sp_FGI94__.RAST.CDS.755
   MetaNetX MNXR69878

2. sulfite reductase (NADPH2), EC 1.8.2.2
   3 H2O + Hydrogen sulfide + 3 NADP+ ⇌ 5 H+ + 3 NADPH + Sulfite  (cytosol)
   Genes: Serratia_sp_FGI94__.RAST.CDS.750 and Serratia_sp_FGI94__.RAST.CDS.749
   MetaNetX MNXR84247

3. Thiosulfate Sulfurtransferase, EC 2.8.1.1
   hydrogen cyanide + thiosulfate(2-) ⇌ H+ + Sulfite + thiocyanate  (cytosol)
   Genes: Serratia_sp_FGI94__.RAST.CDS.4373
   MetaNetX MNXR68599

4. Taurine dioxygenase, EC 1.14.11.17
   2-Oxoglutarate + O2 + Taurine → Aminoacetaldehyde + CO2 + H+ + Sulfite + Succinate  (cytosol)
   Genes: Serratia_sp_FGI94__.RAST.CDS.4309
   MetaNetX MNXR69939

5. FMN-dependent monooxygenase taurine
   Reduced FMN + O2 + Taurine → Aminoacetaldehyde + FMN + H2O + H+ + Sulfite  (cytosol)
   Genes: Serratia_sp_FGI94__.RAST.CDS.1622 or Serratia_sp_FGI94__.RAST.CDS.3828
   MetaNetX MNXR82821

6. AMP,sulfite:thioredoxin-disulfide oxidoreductase(adenosine-5-phosphosulfate-forming), EC 1.8.4.10
   H2O + Phosphoadenosine phosphosulfate + Reduced thioredoxin → AMP + 2 H+ + phosphate + Sulfite + Oxidized thioredoxin  (cytosol)
   Genes: Serratia_sp_FGI94__.RAST.CDS.751 and unknown gene
   MetaNetX MNXR81713

7. Thioredoxin reductase (EC 1.8.1.9)
   H+ + NADPH + Oxidized thioredoxin ⇌ NADP+ + Reduced thioredoxin  (cytosol)
   Genes: Serratia_sp_FGI94__.RAST.CDS.1575 or Serratia_sp_FGI94__.RAST.CDS.2589
   MetaNetX MNXR84310

Subsystem: Sulfur metabolism